One subsystem of model_carveme (pg42876/Project_DraftModels), a genome-scale metabolic model of an organism or community that the file does not name: 22 reactions and 26 genes.
The model file names no subsystems; reactions are grouped by the subsystem or pathway that their identifiers have in BiGG, VMH, KEGG or MetaCyc, so a group may be only a fragment of its pathway.

1. Adenylosuccinate synthase, EC 6.3.4.4
   L-Aspartate + GTP + IMP => N6-(1,2-Dicarboxyethyl)-AMP + GDP + 2 H+ + Phosphate  (cytosol)
   Genes: tr_K2RC98_K2RC98_METFP

2. Adenylsuccinate lyase, EC 4.3.2.2
   N6-(1,2-Dicarboxyethyl)-AMP <=> AMP + Fumarate  (cytosol)
   Genes: tr_K2RWA6_K2RWA6_METFP

3. Adenylosuccinate lyase, EC 4.3.2.2
   (S)-2-[5-Amino-1-(5-phospho-D-ribosyl)imidazole-4-carboxamido]succinate <=> 5-Amino-1-(5-Phospho-D-ribosyl)imidazole-4-carboxamide + Fumarate  (cytosol)
   Genes: tr_K2RWA6_K2RWA6_METFP

4. Phosphoribosylaminoimidazolecarboxamide formyltransferase, EC 2.1.2.3
   10-Formyltetrahydrofolate + 5-Amino-1-(5-Phospho-D-ribosyl)imidazole-4-carboxamide <=> 5-Formamido-1-(5-phospho-D-ribosyl)imidazole-4-carboxamide + 5,6,7,8-Tetrahydrofolate  (cytosol)

5. IMP cyclohydrolase, EC 2.1.2.3, 3.5.4.10
   H2O + IMP <=> 5-Formamido-1-(5-phospho-D-ribosyl)imidazole-4-carboxamide  (cytosol)

6. Phosphoribosylaminoimidazole carboxylase (mutase rxn), EC 5.4.99.18
   5-amino-1-(5-phospho-D-ribosyl)imidazole-4-carboxylate <=> 5-phosphoribosyl-5-carboxyaminoimidazole  (cytosol)
   Genes: tr_K2R2K9_K2R2K9_METFP

7. Aspartate carbamoyltransferase, EC 2.1.3.2
   L-Aspartate + Carbamoyl phosphate => N-Carbamoyl-L-aspartate + H+ + Phosphate  (cytosol)
   Genes: tr_K2QFS5_K2QFS5_METFP or tr_K2R1L9_K2R1L9_METFP

8. Dihydroorotase, EC 3.5.2.3
   (S)-Dihydroorotate + H2O <=> N-Carbamoyl-L-aspartate + H+  (cytosol)
   Genes: tr_K2Q9H6_K2Q9H6_METFP

9. CTP synthase (glutamine), EC 6.3.4.2
   ATP + L-Glutamine + H2O + UTP => ADP + CTP + L-Glutamate + 2 H+ + Phosphate  (cytosol)
   Genes: tr_K2RQK4_K2RQK4_METFP

10. IMP dehydrogenase, EC 1.1.1.205
   H2O + IMP + NAD+ => H+ + NADH + Xanthosine 5'-phosphate  (cytosol)
   Genes: tr_K2QWZ8_K2QWZ8_METFP or tr_K2R279_K2R279_METFP or tr_K2R5I3_K2R5I3_METFP or tr_K2RRD1_K2RRD1_METFP

11. GMP synthase, EC 6.3.5.2
   ATP + Ammonium + Xanthosine 5'-phosphate => AMP + GMP + 2 H+ + Diphosphate  (cytosol)
   Genes: tr_K2QE16_K2QE16_METFP or tr_K2RU95_K2RU95_METFP

12. GMP synthase, EC 6.3.5.2
   ATP + L-Glutamine + H2O + Xanthosine 5'-phosphate => AMP + L-Glutamate + GMP + 2 H+ + Diphosphate  (cytosol)
   Genes: tr_K2QE16_K2QE16_METFP or tr_K2RU95_K2RU95_METFP

13. Orotidine-5'-phosphate decarboxylase, EC 4.1.1.23
   H+ + Orotidine 5'-phosphate => CO2 + UMP  (cytosol)
   Genes: tr_K2QA19_K2QA19_METFP

14. Orotate phosphoribosyltransferase, EC 2.4.2.10
   Orotidine 5'-phosphate + Diphosphate <=> Orotate + 5-Phospho-alpha-D-ribose 1-diphosphate  (cytosol)
   Genes: tr_K2QE46_K2QE46_METFP or tr_K2R2S4_K2R2S4_METFP

15. Glutamine phosphoribosyldiphosphate amidotransferase, EC 2.4.2.14
   L-Glutamine + H2O + 5-Phospho-alpha-D-ribose 1-diphosphate => L-Glutamate + Diphosphate + 5-Phospho-beta-D-ribosylamine  (cytosol)
   Genes: tr_K2QBX2_K2QBX2_METFP or tr_K2QDY5_K2QDY5_METFP

16. Phosphoribosylglycinamide synthase, EC 6.3.4.13
   ATP + Glycine + 5-Phospho-beta-D-ribosylamine <=> ADP + N1-(5-Phospho-D-ribosyl)glycinamide + H+ + Phosphate  (cytosol)
   Genes: tr_K2QXA7_K2QXA7_METFP or tr_K2R340_K2R340_METFP

17. GAR transformylase-T, EC 2.1.2.-
   ATP + Formate + N1-(5-Phospho-D-ribosyl)glycinamide => ADP + N2-Formyl-N1-(5-phospho-D-ribosyl)glycinamide + H+ + Phosphate  (cytosol)

18. Phosphoribosylformylglycinamidine synthase, EC 6.3.5.3
   ATP + N2-Formyl-N1-(5-phospho-D-ribosyl)glycinamide + L-Glutamine + H2O => ADP + 2-(Formamido)-N1-(5-phospho-D-ribosyl)acetamidine + L-Glutamate + 2 H+ + Phosphate  (cytosol)
   Genes: tr_K2RSD3_K2RSD3_METFP or tr_K2RVU5_K2RVU5_METFP or (tr_K2RSD3_K2RSD3_METFP and tr_K2RVU5_K2RVU5_METFP)

19. Phosphoribosylaminoimidazole synthase, EC 6.3.3.1
   ATP + 2-(Formamido)-N1-(5-phospho-D-ribosyl)acetamidine => ADP + 5-amino-1-(5-phospho-D-ribosyl)imidazole + H+ + Phosphate  (cytosol)
   Genes: tr_K2RAJ0_K2RAJ0_METFP

20. Phosphoribosylaminoimidazole carboxylase, EC 6.3.4.18
   5-amino-1-(5-phospho-D-ribosyl)imidazole + ATP + Bicarbonate => 5-phosphoribosyl-5-carboxyaminoimidazole + ADP + H+ + Phosphate  (cytosol)
   Genes: tr_K2R2K9_K2R2K9_METFP

21. Phosphoribosylaminoimidazolesuccinocarboxamide synthase, EC 6.3.2.6
   5-amino-1-(5-phospho-D-ribosyl)imidazole-4-carboxylate + L-Aspartate + ATP => (S)-2-[5-Amino-1-(5-phospho-D-ribosyl)imidazole-4-carboxamido]succinate + ADP + H+ + Phosphate  (cytosol)
   Genes: tr_K2R370_K2R370_METFP

22. YUMP synthetase
   Alpha-D-Ribose 5-phosphate + Uracil <=> H2O + Pseudouridine 5 phosphate  (cytosol)
   Genes: tr_K2R122_K2R122_METFP or tr_K2RT58_K2RT58_METFP

Genes: tr_K2RWA6_K2RWA6_METFP, tr_K2RC98_K2RC98_METFP, tr_K2R2K9_K2R2K9_METFP, tr_K2QFS5_K2QFS5_METFP, tr_K2R1L9_K2R1L9_METFP, tr_K2RQK4_K2RQK4_METFP, tr_K2Q9H6_K2Q9H6_METFP, tr_K2QBX2_K2QBX2_METFP, tr_K2QDY5_K2QDY5_METFP, tr_K2QE16_K2QE16_METFP, tr_K2RU95_K2RU95_METFP, tr_K2QWZ8_K2QWZ8_METFP, tr_K2R279_K2R279_METFP, tr_K2R5I3_K2R5I3_METFP, tr_K2RRD1_K2RRD1_METFP, tr_K2QA19_K2QA19_METFP, tr_K2QE46_K2QE46_METFP, tr_K2R2S4_K2R2S4_METFP, tr_K2QXA7_K2QXA7_METFP, tr_K2R340_K2R340_METFP, tr_K2RAJ0_K2RAJ0_METFP, tr_K2R370_K2R370_METFP, tr_K2RSD3_K2RSD3_METFP, tr_K2RVU5_K2RVU5_METFP, tr_K2R122_K2R122_METFP, tr_K2RT58_K2RT58_METFP

Subsystem: Purine and Pyrimidine Biosynthesis